Nucleotides in an organism or community that the file does not name
Subsystem of OcolligataOC4 (maureencarey/paradigm), a genome-scale metabolic model of an organism or community that the file does not name. It holds 4 reactions and 4 genes.
The model file names no subsystems; reactions are grouped by the subsystem or pathway that their identifiers have in BiGG, VMH, KEGG or MetaCyc, so a group may be only a fragment of its pathway.

- ATP + H+ + Sulfate => Adenosine 5'-phosphosulfate + Diphosphate in the cytosol. Sulfate adenylyltransferase (EC 2.7.7.4), encoded by M896_040050-t26_1-p1 or M896_041570-t26_1-p1.
- ATP + DIDP; 2'-deoxyinosine-5'-diphosphate(3-) => ADP + DITP(4-) in the cytosol. Nucleoside-diphosphate kinase (ATP dIDP) (EC 2.7.4.6), encoded by M896_070590-t26_1-p1.
- DAMP + DATP => 2 DADP in the cytosol. Adenylate kinase (d form), encoded by M896_060650-t26_1-p1.
- GDP + H2O => GMP + H+ + Phosphate in the extracellular space. Nucleoside-diphosphatase (GDP), extracellular (EC 3.6.1.42, 3.6.1.5, 3.6.1.6), no gene assigned.

Genes: M896_040050-t26_1-p1, M896_041570-t26_1-p1, M896_070590-t26_1-p1, M896_060650-t26_1-p1